Lactobacillus amylovorus GRL1118 (Tjmoutinho/Lactobacillus): Anthocyanin biosynthesis
Organism: Lactobacillus amylovorus GRL1118
6 reactions and 1 gene.
The model file names no subsystems; reactions are grouped by the subsystem or pathway that their identifiers have in BiGG, VMH, KEGG or MetaCyc, so a group may be only a fragment of its pathway.

1. hydroxycinnamoyl-CoA:anthocyanidin 3,5-diglucoside 5-O-glucoside-6'''-O-hydroxycinnamoyltransferase (rxn07670_c), EC 2.3.1.153
   4-Coumaroyl-CoA + Pelargonin <-> CoA + Pelargonidin 3-O-beta-D-glucoside 5-O-(6-coumaroyl-beta-D-glucoside)  (cytosol)
   Genes: 695562_._4_._peg_._224

2. hydroxycinnamoyl-CoA:anthocyanidin 3,5-diglucoside 5-O-glucoside-6'''-O-hydroxycinnamoyltransferase (rxn07721_c), EC 2.3.1.153
   Caffeoyl-CoA + Cyanin <-> CoA + Cyanidin 3-glucoside 5-caffeoylglucoside  (cytosol)
   Genes: 695562_._4_._peg_._224

3. hydroxycinnamoyl-CoA:anthocyanidin 3,5-diglucoside 5-O-glucoside-6'''-O-hydroxycinnamoyltransferase (rxn07734_c), EC 2.3.1.153
   Caffeoyl-CoA + Delphin <-> CoA + Delphinidin 3-glucoside 5-caffoyl-glucoside  (cytosol)
   Genes: 695562_._4_._peg_._224

4. hydroxycinnamoyl-CoA:anthocyanidin 3,5-diglucoside 5-O-glucoside-6'''-O-hydroxycinnamoyltransferase (rxn07673_c), EC 2.3.1.153
   4-Coumaroyl-CoA + Delphin <-> CoA + Delphinidin 3-O-beta-D-glucoside 5-O-(6-coumaroyl-beta-D-glucoside)  (cytosol)
   Genes: 695562_._4_._peg_._224

5. hydroxycinnamoyl-CoA:anthocyanidin 3,5-diglucoside 5-O-glucoside-6'''-O-hydroxycinnamoyltransferase (rxn07720_c), EC 2.3.1.153
   Caffeoyl-CoA + Pelargonin <-> CoA + Pelargonidin 3-glucoside 5-caffeoylglucoside  (cytosol)
   Genes: 695562_._4_._peg_._224

6. hydroxycinnamoyl-CoA:anthocyanidin 3,5-diglucoside 5-O-glucoside-6'''-O-hydroxycinnamoyltransferase (rxn07672_c), EC 2.3.1.153
   4-Coumaroyl-CoA + Cyanin <-> CoA + Cyanidin 3-O-beta-D-glucoside 5-O-(6-coumaroyl-beta-D-glucoside)  (cytosol)
   Genes: 695562_._4_._peg_._224